Cardiolipin Biosynthesis CL(8:0/a-15:0/i-21:0/25:0) (SMP0411051)

Organism: Mus musculus
Category: Metabolite Pathway / Metabolic

Summary:
Cardiolipin (CL) is an important component of the inner mitochondrial membrane where it constitutes about 20% of the total lipid composition. It is essential for the optimal function of numerous enzymes that are involved in mitochondrial energy metabolism (Wikipedia). Cardiolipin biosynthesis occurs mainly in the mitochondria, but there also exists an alternative synthesis route for CDP-diacylglycerol that takes place in the endoplasmic reticulum. This second route may supplement this pathway. All membrane-localized enzymes are coloured dark green in the image. First, dihydroxyacetone phosphate (or glycerone phosphate) from glycolysis is used by the cytosolic enzyme glycerol-3-phosphate dehydrogenase [NAD(+)] to synthesize sn-glycerol 3-phosphate. Second, the mitochondrial outer membrane enzyme glycerol-3-phosphate acyltransferase esterifies an acyl-group to the sn-1 position of sn-glycerol 3-phosphate to form 1-acyl-sn-glycerol 3-phosphate (lysophosphatidic acid or LPA). Third, the enzyme 1-acyl-sn-glycerol-3-phosphate acyltransferase converts LPA into phosphatidic acid (PA or 1,2-diacyl-sn-glycerol 3-phosphate) by esterifying an acyl-group to the sn-2 position of the glycerol backbone. PA is then transferred to the inner mitochondrial membrane to continue cardiolipin synthesis. Fourth, magnesium-dependent phosphatidate cytidylyltransferase catalyzes the conversion of PA into CDP-diacylglycerol. Fifth, CDP-diacylglycerol--glycerol-3-phosphate 3-phosphatidyltransferase synthesizes phosphatidylglycerophosphate (PGP). Sixth, phosphatidylglycerophosphatase and protein-tyrosine phosphatase dephosphorylates PGP to form phosphatidylglycerol (PG). Last, cardiolipin synthase catalyzes the synthesis of cardiolipin by transferring a phosphatidyl group from a second CDP-diacylglycerol to PG. It requires a divalent metal cation cofactor.

References:
PMID 3027100, PMID 3755721, PMID 3015943, PMID 1721057, PMID 16682971, PMID 16141072